Isoquinoline alkaloid biosynthesis in Lactiplantibacillus plantarum WCFS1
Subsystem of model_Lplantarum (BioSystemsUM/merlinv4_paper), a genome-scale metabolic model of Lactiplantibacillus plantarum WCFS1. It holds 10 reactions and 4 genes.

reaction | equation | compartment | EC | gene rule | PMID
L-Tyrosine + 2-Oxoglutarate <=> 3-(4-Hydroxyphenyl)pyruvate + L-Glutamate | L-Tyrosine + 2-Oxoglutarate <-> L-Glutamate + 3-(4-Hydroxyphenyl)pyruvate | inside | 2.6.1.5, 2.6.1.1, 2.6.1.9, 2.6.1.57 | lp_1739 or lp_2551 or lp_3207 | -
Deacetylisoipecoside <=> Demethylisoalangiside | Deacetylisoipecoside <-> Demethylisoalangiside | inside | - | - | -
6-Hydroxyprotopine <=> Dihydrosanguinarine + 2 H2O | 6-Hydroxyprotopine <-> 2 H2O + Dihydrosanguinarine | inside | - | - | -
Deacetylipecoside <=> Demethylalangiside | Deacetylipecoside <-> Demethylalangiside | inside | - | - | -
7-O-Acetylsalutaridinol <=> Thebaine + Acetate | 7-O-Acetylsalutaridinol <-> Acetate + Thebaine | inside | 4.2.99.24 | - | -
(13S,14R)-1,8-Dihydroxy-13-O-acetyl-N-methylcanadine <=> 4'-O-Desmethyl-3-O-acetylpapaveroxine + H+ | (13S,14R)-1,8-Dihydroxy-13-O-acetyl-N-methylcanadine <-> H+ + 4'-O-Desmethyl-3-O-acetylpapaveroxine | inside | - | - | -
Papaveroxine <=> Narcotine hemiacetal | Papaveroxine <-> Narcotine hemiacetal | inside | - | - | -
4'-O-Desmethylpapaveroxine <=> Narcotoline hemiacetal | 4'-O-Desmethylpapaveroxine <-> Narcotoline hemiacetal | inside | - | - | -
Morphine + NAD+ <=> Morphinone + NADH + H+ | NAD+ + Morphine <-> H+ + Morphinone + NADH | inside | 1.1.1.218 | lp_2803 | -
Morphine + NADP+ <=> Morphinone + NADPH + H+ | NADP+ + Morphine <-> H+ + Morphinone + NADPH | inside | 1.1.1.218, 1.1.1.247 | lp_2803 | -

Genes: lp_1739, lp_2551, lp_3207, lp_2803